iHN637 (SBRG/bigg_models_data): Valine, leucine and isoleucine biosynthesis
Organism: an organism or community that the file does not name
12 reactions and 15 genes.

1. acetolactate synthase (ACLS), EC 2.2.1.6
   H+ + 2 Pyruvate → (S)-2-Acetolactate + CO2  (cytosol)
   Genes: (CLJU_c38920 and (CLJU_c20430 and CLJU_c20430)) or (CLJU_c20420 or CLJU_c23420)

2. ketol-acid reductoisomerase (2,3-dihydroxy-3-methylbutanoate) (KARA1), EC 1.1.1.383, 1.1.1.86
   (R)-2,3-Dihydroxy-3-methylbutanoate + NADP+ ⇌ (S)-2-Acetolactate + H+ + NADPH  (cytosol)
   Genes: CLJU_c20400 or CLJU_c20390 or CLJU_c15310

3. dihydroxy-acid dehydratase (2,3-dihydroxy-3-methylbutanoate) (DHAD1), EC 4.2.1.9
   (R)-2,3-Dihydroxy-3-methylbutanoate → 3-Methyl-2-oxobutanoate + H2O  (cytosol)
   Genes: CLJU_c20410

4. 2-isopropylmalate synthase (IPPS), EC 2.3.3.13
   3-Methyl-2-oxobutanoate + Acetyl-CoA + H2O → 3-Carboxy-3-hydroxy-4-methylpentanoate + CoA + H+  (cytosol)
   Genes: CLJU_c09050

5. 2-isopropylmalate hydratase (IPPMIb), EC 4.2.1.33
   2-Isopropylmaleate + H2O ⇌ 3-Carboxy-3-hydroxy-4-methylpentanoate  (cytosol)
   Genes: CLJU_c09060 and CLJU_c09070

6. valine transaminase (VALTA), EC 2.6.1.42, 2.6.1.6
   2-Oxoglutarate + L-Valine ⇌ 3-Methyl-2-oxobutanoate + L-Glutamate  (cytosol)
   Genes: CLJU_c08740 or CLJU_c09370

7. isoleucine transaminase (ILETA), EC 2.6.1.42
   2-Oxoglutarate + L-Isoleucine ⇌ (S)-3-Methyl-2-oxopentanoate + L-Glutamate  (cytosol)
   Genes: CLJU_c08740 or CLJU_c09370

8. leucine transaminase (LEUTA), EC 2.6.1.42, 2.6.1.6, 2.6.1.67
   2-Oxoglutarate + L-Leucine ⇌ 4-Methyl-2-oxopentanoate + L-Glutamate  (cytosol)
   Genes: CLJU_c08740 or CLJU_c09370

9. 3-isopropylmalate dehydrogenase (IPMD), EC 1.1.1.85
   3-Carboxy-2-hydroxy-4-methylpentanoate + NAD+ → 3-Carboxy-4-methyl-2-oxopentanoate + H+ + NADH  (cytosol)
   Genes: CLJU_c39500 or CLJU_c09080

10. 3-isopropylmalate dehydratase (IPPMIa), EC 4.2.1.33
   3-Carboxy-2-hydroxy-4-methylpentanoate ⇌ 2-Isopropylmaleate + H2O  (cytosol)
   Genes: CLJU_c09060 and CLJU_c09070

11. ketol-acid reductoisomerase (2-Acetolactate) (KARA2), EC 1.1.1.86
   (S)-2-Aceto-2-hydroxybutanoate + H+ + NADPH ⇌ (R)-2,3-Dihydroxy-3-methylpentanoate + NADP+  (cytosol)
   Genes: CLJU_c20400 or CLJU_c20390 or CLJU_c15310

12. Dihydroxy-acid dehydratase (2,3-dihydroxy-3-methylpentanoate) (DHAD2), EC 4.2.1.9
   (R)-2,3-Dihydroxy-3-methylpentanoate → (S)-3-Methyl-2-oxopentanoate + H2O  (cytosol)
   Genes: CLJU_c20410